Pathway: Metabolic pathways - Acidihalobacter prosperus (part 3 of 7)
KEGG pathway aprs01100
Organism: Acidihalobacter prosperus (Prokaryotes > Bacteria > other Gammaproteobacteria > Acidihalobacter)
The steps and any description are KEGG's general ones. This genome's genes are matched to them by orthology.

UDP-GlcNAc biosynthesis, prokaryotes, Fru-6P => UDP-GlcNAc (module M00909, complete in this genome):
(4) N-Acetyl-alpha-D-glucosamine 1-phosphate <=> UDP-N-acetyl-alpha-D-glucosamine. UTP + N-Acetyl-alpha-D-glucosamine 1-phosphate <=> Diphosphate + UDP-N-acetyl-alpha-D-glucosamine (R00416, EC 2.7.7.23). Catalysed by bifunctional UDP-N-acetylglucosamine pyrophosphorylase / glucosamine-1-phosphate N-acetyltransferase: BI364_17055.

Proline biosynthesis, glutamate => proline (module M00015, complete in this genome):
(1) L-Glutamate <=> L-Glutamyl 5-phosphate. ATP + L-Glutamate <=> ADP + L-Glutamyl 5-phosphate (R00239, EC 2.7.2.11). Catalysed by glutamate 5-kinase: BI364_16675.
(2) L-Glutamyl 5-phosphate <=> L-Glutamate 5-semialdehyde. L-Glutamate 5-semialdehyde + Orthophosphate + NADP+ <=> L-Glutamyl 5-phosphate + NADPH + H+ (R03313, EC 1.2.1.41). Catalysed by glutamate-5-semialdehyde dehydrogenase: BI364_12240.
(3) L-Glutamate 5-semialdehyde <=> (S)-1-Pyrroline-5-carboxylate. L-Glutamate 5-semialdehyde <=> (S)-1-Pyrroline-5-carboxylate + H2O (R03314). Non-enzymatic.
(4) (S)-1-Pyrroline-5-carboxylate <=> L-Proline. L-Proline + NADP+ <=> (S)-1-Pyrroline-5-carboxylate + NADPH + H+ (R01251, EC 1.5.1.2). Catalysed by pyrroline-5-carboxylate reductase: BI364_01340.

UDP-Glc biosynthesis, Glc => UDP-Glc (module M00549, complete in this genome):
(1) alpha-D-Glucose <=> alpha-D-Glucose 6-phosphate. ATP + alpha-D-Glucose <=> ADP + alpha-D-Glucose 6-phosphate (R01786, EC 2.7.1.2). Catalysed by glucokinase: BI364_13325.
(2) alpha-D-Glucose 6-phosphate <=> D-Glucose 1-phosphate. D-Glucose 1-phosphate <=> alpha-D-Glucose 6-phosphate (R00959, EC 5.4.2.2). Catalysed by phosphoglucomutase: BI364_08985, BI364_09320; phosphomannomutase / phosphoglucomutase: BI364_00580.
(3) D-Glucose 1-phosphate <=> UDP-glucose. UTP + D-Glucose 1-phosphate <=> Diphosphate + UDP-glucose (R00289, EC 2.7.7.9). Catalysed by UTP--glucose-1-phosphate uridylyltransferase: BI364_06410.

Phosphatidylcholine (PC) biosynthesis, PE => PC (module M00091, complete in this genome):
(1) Phosphatidylethanolamine <=> Phosphatidyl-N-methylethanolamine. S-Adenosyl-L-methionine + Phosphatidylethanolamine <=> S-Adenosyl-L-homocysteine + Phosphatidyl-N-methylethanolamine (R02056, EC 2.1.1.17). Catalysed by phosphatidylethanolamine/phosphatidyl-N-methylethanolamine N-methyltransferase: BI364_13335, BI364_13930.
(2) Phosphatidyl-N-methylethanolamine <=> Phosphatidyl-N-dimethylethanolamine. S-Adenosyl-L-methionine + Phosphatidyl-N-methylethanolamine <=> S-Adenosyl-L-homocysteine + Phosphatidyl-N-dimethylethanolamine (R03424, EC 2.1.1.71). Catalysed by phosphatidylethanolamine/phosphatidyl-N-methylethanolamine N-methyltransferase: BI364_13335, BI364_13930.
(3) Phosphatidyl-N-dimethylethanolamine <=> Phosphatidylcholine. S-Adenosyl-L-methionine + Phosphatidyl-N-dimethylethanolamine <=> S-Adenosyl-L-homocysteine + Phosphatidylcholine (R01320, EC 2.1.1.71). Catalysed by phosphatidylethanolamine/phosphatidyl-N-methylethanolamine N-methyltransferase: BI364_13335, BI364_13930.

Phosphatidylethanolamine (PE) biosynthesis, PA => PS => PE (module M00093, complete in this genome):
(1) Phosphatidate <=> CDP-diacylglycerol. CTP + Phosphatidate <=> Diphosphate + CDP-diacylglycerol (R01799, EC 2.7.7.41). Catalysed by phosphatidate cytidylyltransferase: BI364_10705.
(2) CDP-diacylglycerol <=> Phosphatidylserine. CDP-diacylglycerol + L-Serine <=> CMP + Phosphatidylserine (R01800, EC 2.7.8.8). Catalysed by CDP-diacylglycerol---serine O-phosphatidyltransferase: BI364_10915.
(3) Phosphatidylserine <=> Phosphatidylethanolamine. Phosphatidylserine <=> Phosphatidylethanolamine + CO2 (R02055, EC 4.1.1.65). Catalysed by phosphatidylserine decarboxylase: BI364_04370, BI364_06230, BI364_10920.

Arginine biosynthesis, ornithine => arginine (module M00844, complete in this genome):
(1) Carbamoyl phosphate + L-Ornithine <=> L-Citrulline. Carbamoyl phosphate + L-Ornithine <=> Orthophosphate + L-Citrulline (R01398, EC 2.1.3.3). Catalysed by ornithine carbamoyltransferase: BI364_03855.
(2) L-Citrulline + L-Aspartate <=> N-(L-Arginino)succinate. ATP + L-Citrulline + L-Aspartate <=> AMP + Diphosphate + N-(L-Arginino)succinate (R01954, EC 6.3.4.5). Catalysed by argininosuccinate synthase: BI364_03920.
(3) N-(L-Arginino)succinate <=> L-Arginine + Fumarate. N-(L-Arginino)succinate <=> Fumarate + L-Arginine (R01086, EC 4.3.2.1). Catalysed by argininosuccinate lyase: BI364_00090.

Ectoine degradation, ectoine => aspartate (module M00919, complete in this genome):
(1) Ectoine <=> N(alpha)-Acetyl-L-2,4-diaminobutyrate. Ectoine + H2O <=> N(alpha)-Acetyl-L-2,4-diaminobutyrate (R09800, EC 3.5.4.44). Catalysed by ectoine hydrolase: BI364_02940.
(2) N(alpha)-Acetyl-L-2,4-diaminobutyrate <=> L-2,4-Diaminobutanoate. N(alpha)-Acetyl-L-2,4-diaminobutyrate + H2O <=> L-2,4-Diaminobutanoate + Acetate (R09801, EC 3.5.1.125). Catalysed by N2-acetyl-L-2,4-diaminobutanoate deacetylase: BI364_02915.
(3) L-2,4-Diaminobutanoate <=> L-Aspartate 4-semialdehyde. Reaction R06977 (BI364_14135, BI364_02925), as in step 3 of module M00033.
(4) L-Aspartate 4-semialdehyde <=> L-Aspartate. Reaction R09805. No gene is listed for this step.

GDP-D-Rha biosynthesis, GDP-Man => GDP-D-Rha (module M01018, complete in this genome):
(1) GDP-mannose <=> GDP-4-dehydro-6-deoxy-D-mannose. GDP-mannose <=> GDP-4-dehydro-6-deoxy-D-mannose + H2O (R00888, EC 4.2.1.47). Catalysed by GDPmannose 4,6-dehydratase: BI364_12370.
(2) GDP-4-dehydro-6-deoxy-D-mannose <=> GDP-6-deoxy-D-mannose. GDP-6-deoxy-D-mannose + NAD+ <=> GDP-4-dehydro-6-deoxy-D-mannose + NADH + H+ (R03397, EC 1.1.1.281). Catalysed by GDP-4-dehydro-6-deoxy-D-mannose reductase: BI364_12375. Alternatively: GDP-6-deoxy-D-mannose + NADP+ <=> GDP-4-dehydro-6-deoxy-D-mannose + NADPH + H+ (R03399, EC 1.1.1.281). Catalysed by GDP-4-dehydro-6-deoxy-D-mannose reductase: BI364_12375.

Glutathione biosynthesis, glutamate => glutathione (module M00118, complete in this genome):
(1) L-Glutamate <=> gamma-L-Glutamyl-L-cysteine. ATP + L-Glutamate + L-Cysteine <=> ADP + Orthophosphate + gamma-L-Glutamyl-L-cysteine (R00894, EC 6.3.2.2). Catalysed by glutamate---cysteine ligase: BI364_14155.
(2) gamma-L-Glutamyl-L-cysteine <=> Glutathione. ATP + gamma-L-Glutamyl-L-cysteine + Glycine <=> ADP + Orthophosphate + Glutathione (R00497, EC 6.3.2.3). Catalysed by glutathione synthase: BI364_01400.

Proline degradation, proline => glutamate (module M00970, complete in this genome):
(1) L-Proline <=> (S)-1-Pyrroline-5-carboxylate. L-Proline + Quinone <=> (S)-1-Pyrroline-5-carboxylate + Hydroquinone (R01253, EC 1.5.5.2). Catalysed by RHH-type transcriptional regulator, proline utilization regulon repressor / proline dehydrogenase / delta 1-pyrroline-5-carboxylate dehydrogenase: BI364_09200.
(2) (S)-1-Pyrroline-5-carboxylate <=> L-Glutamate 5-semialdehyde. L-Glutamate 5-semialdehyde <=> (S)-1-Pyrroline-5-carboxylate + H2O (R03314). Non-enzymatic.
(3) L-Glutamate 5-semialdehyde <=> L-Glutamate. L-Glutamate 5-semialdehyde + NADP+ + H2O <=> L-Glutamate + NADPH + H+ (R13148, EC 1.2.1.88). Catalysed by RHH-type transcriptional regulator, proline utilization regulon repressor / proline dehydrogenase / delta 1-pyrroline-5-carboxylate dehydrogenase: BI364_09200.

UDP-GlcA/GalA biosynthesis, UDP-Glc => UDP-GlcA => UDP-GalA (module M00999, complete in this genome):
(1) UDP-glucose <=> UDP-glucuronate. UDP-glucose + H2O + 2 NAD+ <=> UDP-glucuronate + 2 NADH + 2 H+ (R00286, EC 1.1.1.22). Catalysed by UDPglucose 6-dehydrogenase: BI364_06710, BI364_06720, BI364_12765.
(2) UDP-glucuronate <=> UDP-D-galacturonate (R01385, EC 5.1.3.6). Catalysed by UDP-glucuronate 4-epimerase: BI364_05325.

Pentose phosphate pathway (Pentose phosphate cycle) (module M00004, partly present):
(1) beta-D-Glucose 6-phosphate <=> D-Glucono-1,5-lactone 6-phosphate. beta-D-Glucose 6-phosphate + NADP+ <=> D-Glucono-1,5-lactone 6-phosphate + NADPH + H+ (R02736, EC 1.1.1.363, 1.1.1.49). Catalysed by glucose-6-phosphate 1-dehydrogenase: BI364_04530, BI364_09015, BI364_10310. Alternatively: beta-D-Glucose 6-phosphate + NAD+ <=> D-Glucono-1,5-lactone 6-phosphate + NADH + H+ (R10907, EC 1.1.1.363). Catalysed by glucose-6-phosphate 1-dehydrogenase: BI364_04530, BI364_09015, BI364_10310.
(2) D-Glucono-1,5-lactone 6-phosphate <=> 6-Phospho-D-gluconate. Reaction R02035. No gene is listed for this step.
(3) 6-Phospho-D-gluconate <=> D-Ribulose 5-phosphate. 6-Phospho-D-gluconate + NADP+ <=> D-Ribulose 5-phosphate + CO2 + NADPH + H+ (R01528, EC 1.1.1.44). Catalysed by 6-phosphogluconate dehydrogenase: BI364_08000, BI364_09020. Alternatively: 6-Phospho-D-gluconate + NAD+ <=> D-Ribulose 5-phosphate + CO2 + NADH + H+ (R10221, EC 1.1.1.343). Catalysed by 6-phosphogluconate dehydrogenase: BI364_08000, BI364_09020.
(4) D-Ribulose 5-phosphate <=> D-Xylulose 5-phosphate. Reaction R01529 (BI364_01630), as in step 4 of module M00007.
(5) From the product of step 3: D-Ribulose 5-phosphate <=> D-Ribose 5-phosphate. Reaction R01056 (BI364_01725), as in step 5 of module M00007.
(6) D-Ribose 5-phosphate + D-Xylulose 5-phosphate <=> Sedoheptulose 7-phosphate + D-Glyceraldehyde 3-phosphate. Reaction R01641 (BI364_01455, BI364_08990), as in step 3 of module M00007.
(7) Sedoheptulose 7-phosphate + D-Glyceraldehyde 3-phosphate <=> D-Erythrose 4-phosphate + D-Fructose 6-phosphate. Reaction R08575 (BI364_09005, BI364_13315), as in step 2 of module M00007.
(8) D-Erythrose 4-phosphate + D-Xylulose 5-phosphate <=> D-Fructose 6-phosphate + D-Glyceraldehyde 3-phosphate. Reaction R01067 (BI364_01455, BI364_08990), as in step 1 of module M00007.
(9) D-Fructose 6-phosphate <=> alpha-D-Glucose 6-phosphate. alpha-D-Glucose 6-phosphate <=> D-Fructose 6-phosphate (R13199, EC 5.3.1.9). Catalysed by glucose-6-phosphate isomerase: BI364_04535, BI364_09000.
(10) alpha-D-Glucose 6-phosphate <=> beta-D-Glucose 6-phosphate (R02739, EC 5.3.1.9). Catalysed by glucose-6-phosphate isomerase: BI364_04535, BI364_09000.

Reductive pentose phosphate cycle (Calvin cycle) (module M00165, partly present):
(1) CO2 + D-Ribulose 1,5-bisphosphate <=> 3-Phospho-D-glycerate. D-Ribulose 1,5-bisphosphate + CO2 + H2O <=> 2 3-Phospho-D-glycerate (R00024, EC 4.1.1.39). Catalysed by ribulose-bisphosphate carboxylase large chain: BI364_01505, BI364_04955; ribulose-bisphosphate carboxylase small chain: BI364_01510.
(2) 3-Phospho-D-glycerate <=> 3-Phospho-D-glyceroyl phosphate. Reaction R01512. No gene is listed for this step.
(3) 3-Phospho-D-glyceroyl phosphate <=> D-Glyceraldehyde 3-phosphate. D-Glyceraldehyde 3-phosphate + Orthophosphate + NAD+ <=> 3-Phospho-D-glyceroyl phosphate + NADH + H+ (R01061, EC 1.2.1.12). Catalysed by glyceraldehyde 3-phosphate dehydrogenase (phosphorylating): BI364_01460.
(4) D-Glyceraldehyde 3-phosphate <=> Glycerone phosphate (R01015, EC 5.3.1.1). Catalysed by triosephosphate isomerase (TIM): BI364_05745.
(5) D-Glyceraldehyde 3-phosphate + Glycerone phosphate <=> D-Fructose 1,6-bisphosphate. D-Fructose 1,6-bisphosphate <=> Glycerone phosphate + D-Glyceraldehyde 3-phosphate (R01068, EC 4.1.2.13). Catalysed by fructose-bisphosphate aldolase, class II: BI364_01475, BI364_07660.
(6) D-Fructose 1,6-bisphosphate <=> D-Fructose 6-phosphate. D-Fructose 1,6-bisphosphate + H2O <=> D-Fructose 6-phosphate + Orthophosphate (R00762, EC 3.1.3.11). Catalysed by fructose-1,6-bisphosphatase I: BI364_16550.
(7) D-Fructose 6-phosphate + D-Glyceraldehyde 3-phosphate <=> D-Erythrose 4-phosphate + D-Xylulose 5-phosphate. Reaction R01067 (BI364_01455, BI364_08990), as in step 1 of module M00007.
(8) D-Erythrose 4-phosphate + Glycerone phosphate <=> Sedoheptulose 1,7-bisphosphate. Sedoheptulose 1,7-bisphosphate <=> Glycerone phosphate + D-Erythrose 4-phosphate (R01829, EC 4.1.2.13). Catalysed by fructose-bisphosphate aldolase, class II: BI364_01475, BI364_07660.
(9) From the product of step 7: D-Erythrose 4-phosphate + D-Fructose 6-phosphate <=> Sedoheptulose 7-phosphate + D-Glyceraldehyde 3-phosphate. Reaction R08575 (BI364_09005, BI364_13315), as in step 2 of module M00007.
(10) From the product of step 8: Sedoheptulose 1,7-bisphosphate <=> Sedoheptulose 7-phosphate. Reaction R01845. No gene is listed for this step.
(11) Sedoheptulose 7-phosphate + D-Glyceraldehyde 3-phosphate <=> D-Ribose 5-phosphate + D-Xylulose 5-phosphate. Reaction R01641 (BI364_01455, BI364_08990), as in step 3 of module M00007.
(12) D-Ribose 5-phosphate <=> D-Ribulose 5-phosphate. Reaction R01056 (BI364_01725), as in step 5 of module M00007.
(13) From the product of step 11: D-Xylulose 5-phosphate <=> D-Ribulose 5-phosphate. Reaction R01529 (BI364_01630), as in step 4 of module M00007.
(14) D-Ribulose 5-phosphate <=> D-Ribulose 1,5-bisphosphate. Reaction R01523. No gene is listed for this step.

Heme biosynthesis, plants and bacteria, glutamate => heme (module M00121, partly present):
(1) L-Glutamate <=> L-Glutamyl-tRNA(Glu). tRNA(Glu) + L-Glutamate + ATP <=> L-Glutamyl-tRNA(Glu) + Diphosphate + AMP (R05578, EC 6.1.1.17, 6.1.1.24). Catalysed by glutamyl-tRNA synthetase: BI364_04205; nondiscriminating glutamyl-tRNA synthetase: BI364_05510.
(2) L-Glutamyl-tRNA(Glu) <=> (S)-4-Amino-5-oxopentanoate. L-Glutamyl-tRNA(Glu) + NADPH + H+ <=> (S)-4-Amino-5-oxopentanoate + tRNA(Glu) + NADP+ (R04109, EC 1.2.1.70). Catalysed by glutamyl-tRNA reductase: BI364_01895.
(3) (S)-4-Amino-5-oxopentanoate <=> 5-Aminolevulinate. Reaction R02272. No gene is listed for this step.
(4) 5-Aminolevulinate <=> Porphobilinogen. 2 5-Aminolevulinate <=> Porphobilinogen + 2 H2O (R00036, EC 4.2.1.24). Catalysed by porphobilinogen synthase: BI364_00645.
(5) Porphobilinogen <=> Hydroxymethylbilane. 4 Porphobilinogen + H2O <=> Hydroxymethylbilane + 4 Ammonia (R00084, EC 2.5.1.61). Catalysed by hydroxymethylbilane synthase: BI364_00070.
(6) Hydroxymethylbilane <=> Uroporphyrinogen III. Hydroxymethylbilane <=> Uroporphyrinogen III + H2O (R03165, EC 4.2.1.75). Catalysed by uroporphyrinogen-III synthase: BI364_00065, BI364_05285.
(7) Uroporphyrinogen III <=> Coproporphyrinogen III. Uroporphyrinogen III <=> Coproporphyrinogen III + 4 CO2 (R03197, EC 4.1.1.37). Catalysed by uroporphyrinogen decarboxylase: BI364_00970.
(8) Coproporphyrinogen III <=> Protoporphyrinogen IX. Coproporphyrinogen III + Oxygen <=> Protoporphyrinogen IX + 2 CO2 + 2 H2O (R03220, EC 1.3.3.3). Catalysed by coproporphyrinogen III oxidase: BI364_00650. Alternatively: Coproporphyrinogen III + 2 S-Adenosyl-L-methionine <=> Protoporphyrinogen IX + 2 CO2 + 2 L-Methionine + 2 5'-Deoxyadenosine (R06895, EC 1.3.98.3). Catalysed by oxygen-independent coproporphyrinogen III oxidase: BI364_12785.
(9) Protoporphyrinogen IX <=> Protoporphyrin. Protoporphyrinogen IX + 3 Oxygen <=> Protoporphyrin + 3 Hydrogen peroxide (R03222, EC 1.3.3.4). Catalysed by protoporphyrinogen/coproporphyrinogen III oxidase: BI364_04445.
(10) Protoporphyrin <=> Heme. Protoporphyrin + Fe2+ <=> Heme + 2 H+ (R00310, EC 4.98.1.1). Catalysed by protoporphyrin/coproporphyrin ferrochelatase: BI364_16520.

Reductive citrate cycle (Arnon-Buchanan cycle) (module M00173, partly present):
(1) Acetyl-CoA <=> Pyruvate. Reaction R01196 or R10866. No gene is listed for this step.
(2) Pyruvate <=> Phosphoenolpyruvate. ATP + Pyruvate + H2O <=> AMP + Phosphoenolpyruvate + Orthophosphate (R00199, EC 2.7.9.2). Catalysed by pyruvate, water dikinase: BI364_16770.
(3) Phosphoenolpyruvate <=> Oxaloacetate. Orthophosphate + Oxaloacetate <=> H2O + Phosphoenolpyruvate + CO2 (R00345, EC 4.1.1.31). Catalysed by phosphoenolpyruvate carboxylase: BI364_04520.
  Alternative to steps 2-3: Pyruvate <=> Oxaloacetate. ATP + Pyruvate + HCO3- <=> ADP + Orthophosphate + Oxaloacetate (R00344, EC 6.4.1.1). Catalysed by pyruvate carboxylase subunit A: BI364_08470; pyruvate carboxylase subunit B: BI364_08465.
(4) Oxaloacetate <=> (S)-Malate. Reaction R00342 (BI364_06555), as in step 10 of module M00009.
(5) (S)-Malate <=> Fumarate. Reaction R01082 (BI364_08740, aspA), as in step 9 of module M00009.
(6) Fumarate <=> Succinate. Reaction R02164 (BI364_09340, BI364_09335, BI364_09350, BI364_09345, BI364_08730, BI364_08770, BI364_08765, BI364_08760), as in step 8 of module M00009.
(7) Succinate <=> Succinyl-CoA. Reaction R00405 (BI364_14370, BI364_14375), as in step 7 of module M00009.
(8) Succinyl-CoA <=> 2-Oxoglutarate. Reaction R01197. No gene is listed for this step.
(9) 2-Oxoglutarate <=> Isocitrate. Reaction R00267 (BI364_09165), as in step 3 of module M00009.
(10) Isocitrate <=> cis-Aconitate. Reaction R01900 (BI364_09185), as in step 2 of module M00009.
(11) cis-Aconitate <=> Citrate. Reaction R01325 (BI364_09185), as in step 2 of module M00009.
(12) Citrate <=> (3S)-Citryl-CoA. Reaction R01322. No gene is listed for this step.
(13) (3S)-Citryl-CoA <=> Oxaloacetate + Acetyl-CoA. Reaction R00354. No gene is listed for this step.

KDO2-lipid A biosynthesis, Raetz pathway, LpxL-LpxM type (module M00060, partly present):
(1) UDP-N-acetyl-alpha-D-glucosamine <=> UDP-3-O-(3-hydroxytetradecanoyl)-N-acetylglucosamine. (3R)-3-Hydroxytetradecanoyl-[acyl-carrier protein] + UDP-N-acetyl-alpha-D-glucosamine <=> Acyl-carrier protein + UDP-3-O-(3-hydroxytetradecanoyl)-N-acetylglucosamine (R04567, EC 2.3.1.129). Catalysed by UDP-N-acetylglucosamine acyltransferase: BI364_10670.
(2) UDP-3-O-(3-hydroxytetradecanoyl)-N-acetylglucosamine <=> UDP-3-O-(3-hydroxytetradecanoyl)-D-glucosamine. UDP-3-O-(3-hydroxytetradecanoyl)-N-acetylglucosamine + H2O <=> UDP-3-O-(3-hydroxytetradecanoyl)-D-glucosamine + Acetate (R04587, EC 3.5.1.108). Catalysed by UDP-3-O-[3-hydroxymyristoyl] N-acetylglucosamine deacetylase: BI364_14500.
(3) UDP-3-O-(3-hydroxytetradecanoyl)-D-glucosamine <=> UDP-2,3-bis(3-hydroxytetradecanoyl)glucosamine. UDP-3-O-(3-hydroxytetradecanoyl)-D-glucosamine + (3R)-3-Hydroxytetradecanoyl-[acyl-carrier protein] <=> UDP-2,3-bis(3-hydroxytetradecanoyl)glucosamine + Acyl-carrier protein (R04550, EC 2.3.1.191). Catalysed by UDP-3-O-[3-hydroxymyristoyl] glucosamine N-acyltransferase: BI364_10680.
(4) UDP-2,3-bis(3-hydroxytetradecanoyl)glucosamine <=> Lipid X. UDP-2,3-bis(3-hydroxytetradecanoyl)glucosamine + H2O <=> UMP + Lipid X (R04549, EC 3.6.1.54). Catalysed by UDP-2,3-diacylglucosamine hydrolase: BI364_05500.
(5) UDP-2,3-bis(3-hydroxytetradecanoyl)glucosamine + Lipid X <=> Lipid A disaccharide. UDP-2,3-bis(3-hydroxytetradecanoyl)glucosamine + Lipid X <=> UDP + Lipid A disaccharide (R04606, EC 2.4.1.182). Catalysed by lipid-A-disaccharide synthase: BI364_10665.
(6) Lipid A disaccharide <=> 2,3,2'3'-Tetrakis(3-hydroxytetradecanoyl)-D-glucosaminyl-1,6-beta-D-glucosamine 1,4'-bisphosphate. ATP + Lipid A disaccharide <=> ADP + 2,3,2'3'-Tetrakis(3-hydroxytetradecanoyl)-D-glucosaminyl-1,6-beta-D-glucosamine 1,4'-bisphosphate (R04657, EC 2.7.1.130). Catalysed by tetraacyldisaccharide 4'-kinase: BI364_08665.
(7) 2,3,2'3'-Tetrakis(3-hydroxytetradecanoyl)-D-glucosaminyl-1,6-beta-D-glucosamine 1,4'-bisphosphate <=> 3-Deoxy-D-manno-octulosonyl-lipid IV(A). 2,3,2'3'-Tetrakis(3-hydroxytetradecanoyl)-D-glucosaminyl-1,6-beta-D-glucosamine 1,4'-bisphosphate + CMP-3-deoxy-D-manno-octulosonate <=> 3-Deoxy-D-manno-octulosonyl-lipid IV(A) + CMP (R04658, EC 2.4.99.12). Catalysed by 3-deoxy-D-manno-octulosonic-acid transferase: BI364_02710.
(8) 3-Deoxy-D-manno-octulosonyl-lipid IV(A) <=> KDO2-lipid IVA. 3-Deoxy-D-manno-octulosonyl-lipid IV(A) + CMP-3-deoxy-D-manno-octulosonate <=> KDO2-lipid IVA + CMP (R05074, EC 2.4.99.13). Catalysed by 3-deoxy-D-manno-octulosonic-acid transferase: BI364_02710.
(9) KDO2-lipid IVA <=> Lauroyl-KDO2-lipid IV(A). Dodecanoyl-[acyl-carrier protein] + KDO2-lipid IVA <=> Lauroyl-KDO2-lipid IV(A) + Acyl-carrier protein (R05146, EC 2.3.1.241). Catalysed by Kdo2-lipid IVA lauroyltransferase/acyltransferase: BI364_00740, BI364_02695, BI364_08900.
(10) Lauroyl-KDO2-lipid IV(A) <=> KDO2-lipid A. Reaction R05075. No gene is listed for this step.

Methionine salvage pathway (module M00034, partly present):
(1) L-Methionine <=> S-Adenosyl-L-methionine. Orthophosphate + Diphosphate + S-Adenosyl-L-methionine <=> ATP + L-Methionine + H2O (R00177, EC 2.5.1.6). Catalysed by S-adenosylmethionine synthetase: BI364_01450.
(2) S-Adenosyl-L-methionine <=> S-Adenosylmethioninamine. Reaction R00178 (BI364_01670), as in step 3 of module M00133.
(3) S-Adenosylmethioninamine <=> 5'-Methylthioadenosine. Reaction R01920 (BI364_15625), as in step 4 of module M00133.
(4) 5'-Methylthioadenosine <=> 5-Methylthio-D-ribose. Reaction R01401. No gene is listed for this step.
(5) 5-Methylthio-D-ribose <=> S-Methyl-5-thio-D-ribose 1-phosphate. Reaction R04143. No gene is listed for this step.
  Alternative to steps 4-5: 5'-Methylthioadenosine <=> S-Methyl-5-thio-D-ribose 1-phosphate. 5'-Methylthioadenosine + Orthophosphate <=> Adenine + S-Methyl-5-thio-D-ribose 1-phosphate (R01402, EC 2.4.2.28). Catalysed by purine-nucleoside/S-methyl-5'-thioadenosine phosphorylase / adenosine deaminase: BI364_14340.
(6) S-Methyl-5-thio-D-ribose 1-phosphate <=> S-Methyl-5-thio-D-ribulose 1-phosphate (R04420, EC 5.3.1.23). Catalysed by methylthioribose-1-phosphate isomerase: BI364_06350.
(7) S-Methyl-5-thio-D-ribulose 1-phosphate <=> 2,3-Diketo-5-methylthiopentyl-1-phosphate. S-Methyl-5-thio-D-ribulose 1-phosphate <=> 2,3-Diketo-5-methylthiopentyl-1-phosphate + H2O (R07392, EC 4.2.1.109). Catalysed by methylthioribulose-1-phosphate dehydratase: BI364_14005.
(8) 2,3-Diketo-5-methylthiopentyl-1-phosphate <=> 2-Hydroxy-3-keto-5-methylthiopentenyl-1-phosphate. Reaction R07393. No gene is listed for this step.
(9) 2-Hydroxy-3-keto-5-methylthiopentenyl-1-phosphate <=> 1,2-Dihydroxy-5-(methylthio)pent-1-en-3-one. Reaction R07394. No gene is listed for this step.
  Alternative to steps 8-9: 2,3-Diketo-5-methylthiopentyl-1-phosphate <=> 1,2-Dihydroxy-5-(methylthio)pent-1-en-3-one. 2,3-Diketo-5-methylthiopentyl-1-phosphate + H2O <=> 1,2-Dihydroxy-5-(methylthio)pent-1-en-3-one + Orthophosphate (R07395, EC 3.1.3.77). Catalysed by enolase-phosphatase E1: BI364_14015.
(10) 1,2-Dihydroxy-5-(methylthio)pent-1-en-3-one <=> 4-Methylthio-2-oxobutanoic acid. 1,2-Dihydroxy-5-(methylthio)pent-1-en-3-one + Oxygen <=> 4-Methylthio-2-oxobutanoic acid + Formate (R07364, EC 1.13.11.54). Catalysed by 1,2-dihydroxy-3-keto-5-methylthiopentene dioxygenase: BI364_14010.
(11) 4-Methylthio-2-oxobutanoic acid => L-Methionine. Reaction R07396 or R12507. No gene is listed for this step.

Glycolysis (Embden-Meyerhof pathway), glucose => pyruvate (module M00001, partly present):
(1) alpha-D-Glucose <=> alpha-D-Glucose 6-phosphate. Reaction R01786 (BI364_13325), as in step 1 of module M00549.
(2) alpha-D-Glucose 6-phosphate <=> D-Fructose 6-phosphate. Reaction R13199 (BI364_04535, BI364_09000), as in step 9 of module M00004.
(3) D-Fructose 6-phosphate <=> D-Fructose 1,6-bisphosphate. ATP + D-Fructose 6-phosphate <=> ADP + D-Fructose 1,6-bisphosphate (R00756, EC 2.7.1.11). Catalysed by 6-phosphofructokinase 2: BI364_06640; ATP-dependent phosphofructokinase / diphosphate-dependent phosphofructokinase: BI364_16545.
(4) D-Fructose 1,6-bisphosphate <=> Glycerone phosphate + D-Glyceraldehyde 3-phosphate. Reaction R01068 (BI364_01475, BI364_07660), as in step 5 of module M00165.
(5) Glycerone phosphate <=> D-Glyceraldehyde 3-phosphate. Reaction R01015 (BI364_05745), as in step 4 of module M00165.
(6) D-Glyceraldehyde 3-phosphate <=> 3-Phospho-D-glyceroyl phosphate. Reaction R01061 (BI364_01460), as in step 3 of module M00165.
(7) 3-Phospho-D-glyceroyl phosphate <=> 3-Phospho-D-glycerate. Reaction R01512. No gene is listed for this step.
(8) 3-Phospho-D-glycerate <=> 2-Phospho-D-glycerate. Reaction R01518. No gene is listed for this step.
(9) 2-Phospho-D-glycerate <=> Phosphoenolpyruvate. 2-Phospho-D-glycerate <=> Phosphoenolpyruvate + H2O (R00658, EC 4.2.1.11). Catalysed by enolase 1/2/3: BI364_09750.
(10) Phosphoenolpyruvate <=> Pyruvate. ATP + Pyruvate <=> ADP + Phosphoenolpyruvate (R00200, EC 2.7.1.40). Catalysed by pyruvate kinase: BI364_01470, BI364_06650.

Ubiquinone biosynthesis, prokaryotes, chorismate (+ polyprenyl-PP) => ubiquinol (module M00117, partly present):
(1) Chorismate <=> 4-Hydroxybenzoate. 4-Hydroxybenzoate + Pyruvate <=> Chorismate (R01302, EC 4.1.3.40). Catalysed by chorismate lyase / 3-hydroxybenzoate synthase: BI364_16220.
(2) 4-Hydroxybenzoate + all-trans-Polyprenyl diphosphate <=> 4-Hydroxy-3-polyprenylbenzoate. Reaction R05000. No gene is listed for this step.
(3) 4-Hydroxy-3-polyprenylbenzoate <=> 2-Polyprenylphenol. 2-Polyprenylphenol + CO2 <=> 4-Hydroxy-3-polyprenylbenzoate (R04985, EC 4.1.1.98). Catalysed by 4-hydroxy-3-polyprenylbenzoate decarboxylase: BI364_00035; flavin prenyltransferase: BI364_03945.
(4) 2-Polyprenylphenol <=> 2-Polyprenyl-6-hydroxyphenol. 2-Polyprenylphenol + NADPH + H+ + Oxygen <=> 2-Polyprenyl-6-hydroxyphenol + NADP+ + H2O (R08768, EC 1.14.13.240). Catalysed by 2-polyprenylphenol 6-hydroxylase: BI364_01790.
(5) 2-Polyprenyl-6-hydroxyphenol <=> 2-Polyprenyl-6-methoxyphenol. 2-Polyprenyl-6-hydroxyphenol + S-Adenosyl-L-methionine <=> 2-Polyprenyl-6-methoxyphenol + S-Adenosyl-L-homocysteine (R08769, EC 2.1.1.222). Catalysed by 2-polyprenyl-6-hydroxyphenyl methylase / 3-demethylubiquinone-9 3-methyltransferase: BI364_06335.
(6) 2-Polyprenyl-6-methoxyphenol <=> 2-Methoxy-6-all-trans-polyprenyl-1,4-benzoquinol. 2-Polyprenyl-6-methoxyphenol + Oxygen <=> 2-Methoxy-6-all-trans-polyprenyl-1,4-benzoquinol + H2O (R12658, EC 1.14.13.-). Catalysed by 2-octaprenyl-6-methoxyphenol hydroxylase: BI364_01785.
(7) 2-Methoxy-6-all-trans-polyprenyl-1,4-benzoquinol <=> 5-Methoxy-2-methyl-3-(all-trans-polyprenyl)benzene-1,4-diol. S-Adenosyl-L-methionine + 2-Methoxy-6-all-trans-polyprenyl-1,4-benzoquinol <=> S-Adenosyl-L-homocysteine + 5-Methoxy-2-methyl-3-(all-trans-polyprenyl)benzene-1,4-diol (R09737, EC 2.1.1.201). Catalysed by demethylmenaquinone methyltransferase / 2-methoxy-6-polyprenyl-1,4-benzoquinol methylase: BI364_00200.
(8) 5-Methoxy-2-methyl-3-(all-trans-polyprenyl)benzene-1,4-diol <=> 3-Demethylubiquinol. 5-Methoxy-2-methyl-3-(all-trans-polyprenyl)benzene-1,4-diol + Reduced acceptor + Oxygen <=> 3-Demethylubiquinol + Acceptor + H2O (R12067, EC 1.14.99.60). Catalysed by 3-demethoxyubiquinol 3-hydroxylase: BI364_01675.
(9) 3-Demethylubiquinol <=> Ubiquinol. S-Adenosyl-L-methionine + 3-Demethylubiquinol <=> S-Adenosyl-L-homocysteine + Ubiquinol (R12657, EC 2.1.1.64). Catalysed by 2-polyprenyl-6-hydroxyphenyl methylase / 3-demethylubiquinone-9 3-methyltransferase: BI364_06335.

Methionine biosynthesis, aspartate => homoserine => methionine (module M00017, partly present):
(1) L-Aspartate <=> 4-Phospho-L-aspartate. Reaction R00480 (BI364_13365), as in step 1 of module M00016.
(2) 4-Phospho-L-aspartate <=> L-Aspartate 4-semialdehyde. Reaction R02291 (BI364_05405, BI364_05410), as in step 2 of module M00016.
(3) L-Aspartate 4-semialdehyde <=> L-Homoserine. Reaction R01773 (BI364_09585), as in step 3 of module M00018. Alternatively: Reaction R01775 (BI364_09585), as in step 3 of module M00018.
(4) L-Homoserine <=> O-Succinyl-L-homoserine. Succinyl-CoA + L-Homoserine <=> CoA + O-Succinyl-L-homoserine (R01777, EC 2.3.1.46). Catalysed by homoserine O-acetyltransferase/O-succinyltransferase: BI364_12805; homoserine O-succinyltransferase/O-acetyltransferase: BI364_01085.
(5) O-Succinyl-L-homoserine <=> L-Cystathionine. Reaction R03260. No gene is listed for this step.
(6) From the product of step 3: L-Homoserine <=> O-Phospho-L-homoserine. Reaction R01771 (BI364_15140), as in step 4 of module M00018.
(7) O-Phospho-L-homoserine <=> L-Cystathionine. Reaction R13363. No gene is listed for this step.
(8) L-Cystathionine <=> L-Homocysteine. Reaction R01286. No gene is listed for this step.
(9) L-Homocysteine <=> L-Methionine. 5-Methyltetrahydrofolate + L-Homocysteine <=> Tetrahydrofolate + L-Methionine (R00946, EC 2.1.1.13). Catalysed by 5-methyltetrahydrofolate--homocysteine methyltransferase: BI364_03540. Alternatively: 5-Methyltetrahydropteroyltri-L-glutamate + L-Homocysteine <=> Tetrahydropteroyltri-L-glutamate + L-Methionine (R04405, EC 2.1.1.14). Catalysed by 5-methyltetrahydropteroyltriglutamate--homocysteine methyltransferase: BI364_12865.

Formaldehyde assimilation, serine pathway (module M00346, partly present):
(1) Glycine <=> L-Serine. 5,10-Methylenetetrahydrofolate + Glycine + H2O <=> Tetrahydrofolate + L-Serine (R00945, EC 2.1.2.1). Catalysed by glycine hydroxymethyltransferase: glyA (BI364_04135).
(2) L-Serine <=> Hydroxypyruvate. L-Serine + Glyoxylate <=> Hydroxypyruvate + Glycine (R00588, EC 2.6.1.45). Catalysed by alanine-glyoxylate transaminase / serine-glyoxylate transaminase / serine-pyruvate transaminase: BI364_10600.
(3) Hydroxypyruvate <=> D-Glycerate. D-Glycerate + NAD+ <=> Hydroxypyruvate + NADH + H+ (R01388, EC 1.1.1.29). Catalysed by glycerate dehydrogenase: BI364_09195.
(4) D-Glycerate <=> 2-Phospho-D-glycerate. D-Glycerate + ATP <=> 2-Phospho-D-glycerate + ADP (R08572, EC 2.7.1.165). Catalysed by glycerate 2-kinase: BI364_05485.
(5) 2-Phospho-D-glycerate <=> Phosphoenolpyruvate. Reaction R00658 (BI364_09750), as in step 9 of module M00001.
(6) Phosphoenolpyruvate <=> Oxaloacetate. Reaction R00345 (BI364_04520), as in step 3 of module M00173.
(7) Oxaloacetate <=> (S)-Malate. Reaction R00342 (BI364_06555), as in step 10 of module M00009.
(8) (S)-Malate <=> L-Malyl-CoA. Reaction R01256. No gene is listed for this step.
(9) L-Malyl-CoA <=> Glyoxylate. Reaction R00473. No gene is listed for this step.
(10) Glyoxylate <=> Glycine. Reaction R00588 (BI364_10600), as in step 2 of module M00346.

C5 isoprenoid biosynthesis, non-mevalonate pathway (module M00096, partly present):
(1) D-Glyceraldehyde 3-phosphate + Pyruvate <=> 1-Deoxy-D-xylulose 5-phosphate. Reaction R05636. No gene is listed for this step.
